A KEGG organism pathway
Organism: Sinorhizobium meliloti AK83 (Prokaryotes > Bacteria > Alphaproteobacteria > Sinorhizobium)
Projected from a reference pathway through KEGG orthologs, so not all of it need apply to this organism.

Reaction sequence 1
Step 1: L-Aspartate => 4-Phospho-L-aspartate. ATP + L-Aspartate <=> ADP + 4-Phospho-L-aspartate (R00480, EC 2.7.2.4). Catalysed by aspartate kinase: Sinme_2668, Sinme_6488, Sinme_6730.
Step 2: 4-Phospho-L-aspartate => L-Aspartate 4-semialdehyde. L-Aspartate 4-semialdehyde + Orthophosphate + NADP+ <=> 4-Phospho-L-aspartate + NADPH + H+ (R02291, EC 1.2.1.11). Catalysed by aspartate-semialdehyde dehydrogenase: Sinme_3307, Sinme_6420, Sinme_6489, Sinme_6729.
Step 3: L-Aspartate 4-semialdehyde => (2S,4S)-4-Hydroxy-2,3,4,5-tetrahydrodipicolinate. L-Aspartate 4-semialdehyde + Pyruvate <=> (2S,4S)-4-Hydroxy-2,3,4,5-tetrahydrodipicolinate + H2O (R10147, EC 4.3.3.7). Catalysed by 4-hydroxy-tetrahydrodipicolinate synthase: Sinme_0853, Sinme_4027, Sinme_4397, Sinme_6499.
Step 4: (2S,4S)-4-Hydroxy-2,3,4,5-tetrahydrodipicolinate => 2,3,4,5-Tetrahydrodipicolinate. 2,3,4,5-Tetrahydrodipicolinate + NAD+ + H2O <=> (2S,4S)-4-Hydroxy-2,3,4,5-tetrahydrodipicolinate + NADH + H+ (R04198, EC 1.17.1.8). Catalysed by 4-hydroxy-tetrahydrodipicolinate reductase: Sinme_3491. Alternatively: 2,3,4,5-Tetrahydrodipicolinate + NADP+ + H2O <=> (2S,4S)-4-Hydroxy-2,3,4,5-tetrahydrodipicolinate + NADPH + H+ (R04199, EC 1.17.1.8). Catalysed by 4-hydroxy-tetrahydrodipicolinate reductase: Sinme_3491.
Step 5: 2,3,4,5-Tetrahydrodipicolinate => N-Succinyl-2-L-amino-6-oxoheptanedioate. Succinyl-CoA + 2,3,4,5-Tetrahydrodipicolinate + H2O <=> CoA + N-Succinyl-2-L-amino-6-oxoheptanedioate (R04365, EC 2.3.1.117). Catalysed by 2,3,4,5-tetrahydropyridine-2,6-dicarboxylate N-succinyltransferase: Sinme_0065.
Step 6: N-Succinyl-2-L-amino-6-oxoheptanedioate <=> N-Succinyl-LL-2,6-diaminoheptanedioate. N-Succinyl-LL-2,6-diaminoheptanedioate + 2-Oxoglutarate <=> N-Succinyl-2-L-amino-6-oxoheptanedioate + L-Glutamate (R04475, EC 2.6.1.17). Catalysed by acetylornithine/N-succinyldiaminopimelate aminotransferase: Sinme_0161.
Step 7: N-Succinyl-LL-2,6-diaminoheptanedioate => LL-2,6-Diaminoheptanedioate. N-Succinyl-LL-2,6-diaminoheptanedioate + H2O <=> Succinate + LL-2,6-Diaminoheptanedioate (R02734, EC 3.5.1.18). Catalysed by succinyl-diaminopimelate desuccinylase: Sinme_0056, Sinme_6704.
Step 8: LL-2,6-Diaminoheptanedioate <=> meso-2,6-Diaminoheptanedioate (R02735, EC 5.1.1.7). Catalysed by diaminopimelate epimerase: Sinme_3236, Sinme_6638.
Step 9: meso-2,6-Diaminoheptanedioate => L-Lysine. meso-2,6-Diaminoheptanedioate <=> L-Lysine + CO2 (R00451, EC 4.1.1.20). Catalysed by diaminopimelate decarboxylase: Sinme_2704, Sinme_5187, Sinme_6637, Sinme_6863.

Further reactions
* meso-2,6-Diaminoheptanedioate => UDP-N-acetylmuramoyl-L-alanyl-gamma-D-glutamyl-meso-2,6-diaminopimelate. ATP + UDP-N-acetylmuramoyl-L-alanyl-D-glutamate + meso-2,6-Diaminoheptanedioate <=> ADP + Orthophosphate + UDP-N-acetylmuramoyl-L-alanyl-gamma-D-glutamyl-meso-2,6-diaminopimelate (R02788, EC 6.3.2.13). Catalysed by UDP-N-acetylmuramoyl-L-alanyl-D-glutamate--2,6-diaminopimelate ligase: Sinme_2161.
* UDP-N-acetylmuramoyl-L-alanyl-gamma-D-glutamyl-meso-2,6-diaminopimelate => UDP-N-acetylmuramoyl-L-alanyl-D-glutamyl-6-carboxy-L-lysyl-D-alanyl-D-alanine. ATP + UDP-N-acetylmuramoyl-L-alanyl-gamma-D-glutamyl-meso-2,6-diaminopimelate + D-Alanyl-D-alanine <=> ADP + Orthophosphate + UDP-N-acetylmuramoyl-L-alanyl-D-glutamyl-6-carboxy-L-lysyl-D-alanyl-D-alanine (R04617, EC 6.3.2.10). Catalysed by UDP-N-acetylmuramoyl-tripeptide--D-alanyl-D-alanine ligase: Sinme_2160.
* L-Homoserine <=> L-Aspartate 4-semialdehyde. L-Homoserine + NAD+ <=> L-Aspartate 4-semialdehyde + NADH + H+ (R01773, EC 1.1.1.3). Catalysed by homoserine dehydrogenase: Sinme_1626.
* L-Homoserine <=> L-Aspartate 4-semialdehyde. L-Homoserine + NADP+ <=> L-Aspartate 4-semialdehyde + NADPH + H+ (R01775, EC 1.1.1.3). Catalysed by homoserine dehydrogenase: Sinme_1626.

Name of this pathway: Lysine biosynthesis - Sinorhizobium meliloti AK83
KEGG pathway smk00300
Class: Metabolism > Amino acid metabolism

Modules complete in this genome
* Lysine biosynthesis, succinyl-DAP pathway, aspartate => lysine (M00016)
